One subsystem of AGORA2 Staphylococcus aureus subsp aureus 21305, a genome-scale metabolic model of Staphylococcus aureus subsp aureus 21305, version 2.01: 5 reactions and 7 genes.

reaction | equation | compartment | EC | gene rule | PMID
8-amino-7-oxononanoate synthase | L-alanine + H+ + Pimeloyl-CoA ⇌ 8-Amino-7-oxononanoate + CO2 + CoA | cytosol | 2.3.1.47 | - | -
adenosylmethionine-8-amino-7-oxononanoate transaminase | 8-Amino-7-oxononanoate + S-Adenosyl-L-methionine ⇌ S-Adenosyl-4-methylthio-2-oxobutanoate + 7,8-Diaminononanoate | cytosol | 2.6.1.62 | 904759.3.1609.peg | -
dethiobiotin synthase | ATP + CO2 + 7,8-Diaminononanoate → ADP + Dethiobiotin + 3 H+ + phosphate | cytosol | 6.3.3.3 | 904759.3.1610.peg | -
Biotin synthase | S-Adenosyl-L-methionine + Dethiobiotin + Sulfur → Biotin + 5-Deoxyadenosine + H+ + L-methionine | cytosol | 2.8.1.6 | 904759.3.1607.peg or 904759.3.1608.peg | -
biotin-carboxyl-carrier-protein:carbon-dioxide ligase (ADP-forming) | Holocarboxylase (biotin covalent bound to Lys residue of apoC) + ATP + Bicarbonate → ADP + Carboxybiotin-carboxyl-carrier protein + H+ + phosphate | cytosol | - | unknown gene and SA21305_RS15790 and SA21305_RS15075 and SA21305_RS15785 | -

Subsystem: Biotin metabolism